Lysine biosynthesis in Pannonibacter phragmitetus
Subsystem of KBase model GCF_001484065.1, a genome-scale metabolic model of Pannonibacter phragmitetus. It holds 10 reactions and 8 genes.
The model file names no subsystems; reactions are grouped by the subsystem or pathway that their identifiers have in BiGG, VMH, KEGG or MetaCyc, so a group may be only a fragment of its pathway.

reaction | equation | compartment | EC | gene rule | PMID
rxn01423_c0: L-2-Aminoadipate:2-oxoglutarate aminotransferase | 2-Oxoglutarate + L-2-Aminoadipate ⇌ L-Glutamate + 2-Oxoadipate | cytosol | 2.6.1.39 | APZ00_RS01320 | -
rxn01972_c0: N6-Acetyl-LL-2,6-diaminoheptanedioate amidohydrolase | H2O + N-acetyl-LL-2,6-diaminopimelate ⇌ Acetate + LL-2,6-Diaminopimelate | cytosol | 3.5.1.47 | APZ00_RS02125 | -
rxn01974_c0: LL-2,6-Diaminoheptanedioate 2-epimerase | LL-2,6-Diaminopimelate ⇌ meso-2,6-Diaminopimelate | cytosol | 5.1.1.7 | APZ00_RS06965 | -
rxn02011_c0: UDP-N-acetylmuramoyl-L-alanyl-D-glutamate:(L)-meso-2,6-diaminoheptanedioate gamma-ligase (ADP-forming) | ATP + meso-2,6-Diaminopimelate + UDP-N-acetylmuramoyl-L-alanyl-D-glutamate → ADP + Phosphate + H+ + UDP-N-acetylmuramoyl-L-alanyl-D-gamma-glutamyl-meso-2-6-diaminopimelate | cytosol | 6.3.2.13 | APZ00_RS14345 | -
rxn03164_c0: UDP-N-acetylmuramoyl-L-alanyl-D-glutamyl-meso-2,6-diaminoheptanedioate:D-alanyl-D-alanine ligase(ADP-forming) | ATP + Ala-Ala + UDP-N-acetylmuramoyl-L-alanyl-D-gamma-glutamyl-meso-2-6-diaminopimelate → ADP + Phosphate + H+ + UDP-N-acetylmuramoyl-L-alanyl-D-glutamyl-6-carboxy-L-lysyl-D-alanyl- D-alanine | cytosol | 6.3.2.10, 6.3.2.15 | - | -
rxn00313_c0: meso-2,6-diaminoheptanedioate carboxy-lyase (L-lysine-forming) | H+ + meso-2,6-Diaminopimelate → CO2 + L-Lysine | cytosol | 4.1.1.20 | APZ00_RS06785 and APZ00_RS12890 | -
rxn01973_c0: N-Succinyl-LL-2,6-diaminoheptanedioate amidohydrolase | H2O + N-Succinyl-L-2,6-diaminopimelate ⇌ Succinate + LL-2,6-Diaminopimelate | cytosol | 3.5.1.18 | APZ00_RS03160 | -
rxn03012_c0: rxn03012 | L-2-Amino-6-oxopimelate → H2O + H+ + tetrahydrodipicolinate | cytosol | 3.5.99.- | - | -
rxn03031_c0: Succinyl-CoA:2,3,4,5-tetrahydropyridine-2,6-dicarboxylate N-succinyltransferase | CoA + N-Succinyl-L-2-amino-6-oxopimelate → H2O + Succinyl-CoA + tetrahydrodipicolinate | cytosol | 2.3.1.117 | APZ00_RS03145 | -
rxn02929_c0: 2,3,4,5-Tetrahydrodipicolinate:NADP+ oxidoreductase | NADPH + H+ + Dihydrodipicolinate → NADP + tetrahydrodipicolinate | cytosol | 1.3.1.26 | - | -

Genes: APZ00_RS06965, APZ00_RS01320, APZ00_RS02125, APZ00_RS14345, APZ00_RS06785, APZ00_RS12890, APZ00_RS03145, APZ00_RS03160